# Naphthalene degradation - Erythrobacter litoralis HTCC2594
KEGG pathway eli00626
Organism: Erythrobacter litoralis HTCC2594 (Prokaryotes > Bacteria > Alphaproteobacteria > Erythrobacter)
The steps and any description are KEGG's general ones. This genome's genes are matched to them by orthology.
Class: Metabolism > Xenobiotics biodegradation and metabolism

## Reactions
  1-Hydroxymethylnaphthalene => 1-Naphthaldehyde. 1-Hydroxymethylnaphthalene + NAD+ <=> 1-Naphthaldehyde + NADH + H+ (R06917, EC 1.1.1.1). Catalysed by S-(hydroxymethyl)glutathione dehydrogenase / alcohol dehydrogenase: ELI_11375, ELI_09625.
  (2-Naphthyl)methanol => 2-Naphthaldehyde. (2-Naphthyl)methanol + NAD+ <=> 2-Naphthaldehyde + NADH + H+ (R06927, EC 1.1.1.1). Catalysed by S-(hydroxymethyl)glutathione dehydrogenase / alcohol dehydrogenase: ELI_11375, ELI_09625.
